Metabolic pathways - Treponema paraluiscuniculi L2 (part 2 of 2)
KEGG pathway tpaa01100
Organism: Treponema paraluiscuniculi L2 (Prokaryotes > Bacteria > Spirochaetota > Treponema)
Derived from the reference map by orthology, which does not show that the pathway is active here.
Only part of this genome's gene assignments is listed here.

Further reactions:
CoA <=> Acyl-carrier protein. CoA + Apo-[acyl-carrier protein] <=> Adenosine 3',5'-bisphosphate + Acyl-carrier protein (R01625, EC 2.7.8.7). Catalysed by holo-[acyl-carrier protein] synthase: acpS (TPLL2_0828).
Propanoyl-CoA <=> Propanoyl phosphate. Propanoyl-CoA + Orthophosphate <=> Propanoyl phosphate + CoA (R00921, EC 2.3.1.8). Catalysed by phosphate acetyltransferase: pta.
L-Glutamate <=> D-Glutamate (R00260, EC 5.1.1.3). Catalysed by glutamate racemase: murI (TPLL2_0406).
2-Oxoglutarate <=> L-Glutamate. 2 L-Glutamate + NADP+ <=> L-Glutamine + 2-Oxoglutarate + NADPH + H+ (R00114, EC 1.4.1.13). Catalysed by glutamate synthase (NADPH) small chain: gltD.
(4R)-4-Hydroxy-2-oxoglutarate <=> L-erythro-4-Hydroxyglutamate. L-erythro-4-Hydroxyglutamate + 2-Oxoglutarate <=> (4R)-4-Hydroxy-2-oxoglutarate + L-Glutamate (R05052, EC 2.6.1.1). Catalysed by aspartate aminotransferase: TPLL2_0223.
Pyridoxine <=> Pyridoxine phosphate. ATP + Pyridoxine <=> ADP + Pyridoxine phosphate (R01909, EC 2.7.1.35). Catalysed by pyridoxine kinase: thiD (TPLL2_0115).
Pyruvate <=> (R)-Lactate. (R)-Lactate + NAD+ <=> Pyruvate + NADH + H+ (R00704, EC 1.1.1.28). Catalysed by D-lactate dehydrogenase: ldhA (TPLL2_0037).
L-Cysteate <=> 3-Sulfopyruvate. L-Cysteate + 2-Oxoglutarate <=> 3-Sulfopyruvate + L-Glutamate (R02433, EC 2.6.1.1). Catalysed by aspartate aminotransferase: TPLL2_0223.
D-Alanine <=> D-Alanyl-D-alanine. ATP + 2 D-Alanine <=> ADP + Orthophosphate + D-Alanyl-D-alanine (R01150, EC 6.3.2.4). Catalysed by D-alanine-D-alanine ligase: ddl (TPLL2_0670).
3-Sulfinylpyruvate <=> 3-Sulfino-L-alanine. 3-Sulfino-L-alanine + 2-Oxoglutarate <=> 3-Sulfinylpyruvate + L-Glutamate (R02619, EC 2.6.1.1). Catalysed by aspartate aminotransferase: TPLL2_0223.
L-Cysteine + [Enzyme]-cysteine <=> [Enzyme]-S-sulfanylcysteine. [Enzyme]-cysteine + L-Cysteine <=> [Enzyme]-S-sulfanylcysteine + L-Alanine (R07460, EC 2.8.1.7). Catalysed by cysteine desulfurase: nifS (TPLL2_0863).
Mercaptopyruvate <=> L-Cysteine. L-Cysteine + 2-Oxoglutarate <=> Mercaptopyruvate + Glutamate (R00896, EC 2.6.1.1). Catalysed by aspartate aminotransferase: TPLL2_0223.
Oxaloacetate <=> Pyruvate. Oxaloacetate + 2 Sodium cation <=> Pyruvate + CO2 + 2 Sodium cation (R12212, EC 7.2.4.2). Catalysed by oxaloacetate decarboxylase (Na+ extruding) subunit alpha: oadA (TPLL2_0056); oxaloacetate decarboxylase (Na+ extruding) subunit gamma: oadG (TPLL2_0055); carboxybiotin decarboxylase: oadB (TPLL2_0057).
D-Fructose 6-phosphate <=> D-Fructose 1,6-bisphosphate. Diphosphate + D-Fructose 6-phosphate <=> Orthophosphate + D-Fructose 1,6-bisphosphate (R00764, EC 2.7.1.90). Catalysed by diphosphate-dependent phosphofructokinase: pfp (TPLL2_0542).
GTP <=> 3',5'-Cyclic GMP. GTP <=> 3',5'-Cyclic GMP + Diphosphate (R00434, EC 4.6.1.1). Catalysed by adenylate cyclase: TPLL2_0485.
Xanthosine 5'-phosphate <=> Xanthosine. Xanthosine 5'-phosphate + H2O <=> Xanthosine + Orthophosphate (R02719, EC 3.1.3.5). Catalysed by 5'/3'-nucleotidase: surE; 5'-nucleotidase / UDP-sugar diphosphatase: ushA.
Xanthosine <=> Xanthine. Xanthosine + Orthophosphate <=> Xanthine + alpha-D-Ribose 1-phosphate (R02297, EC 2.4.2.1). Catalysed by purine-nucleoside phosphorylase: deoD.
dGTP <=> dGMP. dGTP + H2O <=> dGMP + Diphosphate (R01855, EC 3.6.1.-). Catalysed by XTP/dITP diphosphohydrolase: TPLL2_0438.
Deoxyguanosine <=> dGMP. dGMP + H2O <=> Deoxyguanosine + Orthophosphate (R01968, EC 3.1.3.5). Catalysed by 5'/3'-nucleotidase: surE; 5'-nucleotidase / UDP-sugar diphosphatase: ushA.
Deoxyguanosine <=> Guanine. Deoxyguanosine + Orthophosphate <=> Guanine + 2-Deoxy-D-ribose 1-phosphate (R01969, EC 2.4.2.1). Catalysed by purine-nucleoside phosphorylase: deoD.
Folinic acid <=> 5,10-Methenyltetrahydrofolate. ATP + Folinic acid + H+ <=> ADP + Orthophosphate + 5,10-Methenyltetrahydrofolate (R02301, EC 6.3.3.2). Catalysed by 5-formyltetrahydrofolate cyclo-ligase: TPLL2_0694.
Tetrahydrofolate <=> 10-Formyltetrahydrofolate. L-Methionyl-tRNA + 10-Formyltetrahydrofolate <=> Tetrahydrofolate + N-Formylmethionyl-tRNA (R03940, EC 2.1.2.9). Catalysed by methionyl-tRNA formyltransferase: fmt (TPLL2_0756).
Adenosine <=> Adenine. Adenosine + Orthophosphate <=> Adenine + alpha-D-Ribose 1-phosphate (R01561, EC 2.4.2.1). Catalysed by purine-nucleoside phosphorylase: deoD.
AMP <=> Adenine. AMP + Diphosphate <=> Adenine + 5-Phospho-alpha-D-ribose 1-diphosphate (R00190, EC 2.4.2.7). Catalysed by adenine phosphoribosyltransferase: apt (TPLL2_1039).
ATP <=> 3',5'-Cyclic AMP. ATP <=> 3',5'-Cyclic AMP + Diphosphate (R00089, EC 4.6.1.1). Catalysed by adenylate cyclase: TPLL2_0485.
dADP <=> dAMP. ATP + dAMP <=> ADP + dADP (R01547, EC 2.7.4.3). Catalysed by adenylate kinase: adk.
dAMP <=> Deoxyadenosine. dAMP + H2O <=> Deoxyadenosine + Orthophosphate (R02088, EC 3.1.3.5). Catalysed by 5'/3'-nucleotidase: surE; 5'-nucleotidase / UDP-sugar diphosphatase: ushA.
Deoxyadenosine <=> Adenine. Deoxyadenosine + Orthophosphate <=> Adenine + 2-Deoxy-D-ribose 1-phosphate (R02557, EC 2.4.2.1). Catalysed by purine-nucleoside phosphorylase: deoD.
1-(5'-Phosphoribosyl)-5-amino-4-imidazolecarboxamide <=> 5-Amino-4-imidazolecarboxyamide. 1-(5'-Phosphoribosyl)-5-amino-4-imidazolecarboxamide + Diphosphate <=> 5-Amino-4-imidazolecarboxyamide + 5-Phospho-alpha-D-ribose 1-diphosphate (R04378, EC 2.4.2.7). Catalysed by adenine phosphoribosyltransferase: apt.
Hypoxanthine <=> Deoxyinosine. Deoxyinosine + Orthophosphate <=> Hypoxanthine + 2-Deoxy-D-ribose 1-phosphate (R02748, EC 2.4.2.1). Catalysed by purine-nucleoside phosphorylase: deoD.
Dimethylallyl diphosphate <=> tRNA containing 6-isopentenyladenosine. Dimethylallyl diphosphate + tRNA adenine <=> Diphosphate + tRNA containing 6-isopentenyladenosine (R01122, EC 2.5.1.75). Catalysed by tRNA dimethylallyltransferase: miaA (TPLL2_0637).
D-Fructose <=> D-Fructose 6-phosphate. ATP + D-Fructose <=> ADP + D-Fructose 6-phosphate (R00760, EC 2.7.1.1). Catalysed by hexokinase: TPLL2_0505.
D-Fructose 1-phosphate <=> Glycerone phosphate. D-Fructose 1-phosphate <=> Glycerone phosphate + D-Glyceraldehyde (R02568, EC 4.1.2.13). Catalysed by fructose-bisphosphate aldolase, class II: fbaB.
beta-D-Glucose <=> beta-D-Glucose 6-phosphate. ATP + beta-D-Glucose <=> ADP + beta-D-Glucose 6-phosphate (R01600, EC 2.7.1.1). Catalysed by hexokinase: TPLL2_0505.
CMP <=> Cytidine. CMP + H2O <=> Cytidine + Orthophosphate (R00511, EC 3.1.3.5). Catalysed by 5'/3'-nucleotidase: surE; 5'-nucleotidase / UDP-sugar diphosphatase: ushA.
CMP <=> Cytidine. ATP + Cytidine <=> ADP + CMP (R00513, EC 2.7.1.48). Catalysed by uridine kinase: TPLL2_0667.
CMP <=> Cytidine. UTP + Cytidine <=> UDP + CMP (R00516). Catalysed by uridine kinase: TPLL2_0667.
CMP <=> Cytidine. GTP + Cytidine <=> GDP + CMP (R00517, EC 2.7.1.48). Catalysed by uridine kinase: TPLL2_0667.
CMP <=> Cytidine. dATP + Cytidine <=> dADP + CMP (R01548). Catalysed by uridine kinase: TPLL2_0667.
CMP <=> Cytidine. dGTP + Cytidine <=> dGDP + CMP (R02091). Catalysed by uridine kinase: TPLL2_0667.
CMP <=> Cytidine. dCTP + Cytidine <=> dCDP + CMP (R02371). Catalysed by uridine kinase: TPLL2_0667.
CMP <=> Cytidine. dUTP + Cytidine <=> dUDP + CMP (R02372). Catalysed by uridine kinase: TPLL2_0667.
CDP <=> CMP. ATP + CMP <=> ADP + CDP (R00512, EC 2.7.4.25). Catalysed by CMP/dCMP kinase: cmk (TPLL2_0342).
dUDP <=> dUMP. ATP + dUMP <=> ADP + dUDP (R02098, EC 2.7.4.9). Catalysed by dTMP kinase: tmk.
dUMP <=> dCMP. dCMP + H2O <=> dUMP + Ammonia (R01663, EC 3.5.4.12). Catalysed by dCMP deaminase: dctD (TPLL2_0274).
L-Lysine <=> (3S)-3,6-Diaminohexanoate (R00461, EC 5.4.3.2). Catalysed by lysine 2,3-aminomutase: kamA (TPLL2_0121).
Glutaconyl-1-CoA <=> Crotonoyl-CoA. Glutaconyl-1-CoA <=> Crotonoyl-CoA + CO2 (R03028, EC 1.3.8.6, 7.2.4.5). Catalysed by carboxybiotin decarboxylase: oadB.
L-Serine <=> 5,10-Methylenetetrahydromethanopterin. L-Serine + 5,6,7,8-Tetrahydromethanopterin <=> 5,10-Methylenetetrahydromethanopterin + Glycine + H2O (R09099, EC 2.1.2.1). Catalysed by glycine hydroxymethyltransferase: glyA.
Hydroxyproline <=> L-1-Pyrroline-3-hydroxy-5-carboxylate. Hydroxyproline + NAD+ <=> L-1-Pyrroline-3-hydroxy-5-carboxylate + NADH + H+ (R03291, EC 1.5.1.2). Catalysed by pyrroline-5-carboxylate reductase: proC.
Hydroxyproline <=> L-1-Pyrroline-3-hydroxy-5-carboxylate. Hydroxyproline + NADP+ <=> L-1-Pyrroline-3-hydroxy-5-carboxylate + NADPH + H+ (R03293, EC 1.5.1.2). Catalysed by pyrroline-5-carboxylate reductase: proC.
alpha-D-Ribose 1-phosphate <=> D-Ribose 5-phosphate (R01057, EC 5.4.2.2). Catalysed by phosphoglucomutase: TPLL2_0642.
UMP <=> Uridine. UMP + H2O <=> Uridine + Orthophosphate (R00963, EC 3.1.3.5). Catalysed by 5'/3'-nucleotidase: surE; 5'-nucleotidase / UDP-sugar diphosphatase: ushA.
UMP <=> Uracil. UMP + Diphosphate <=> Uracil + 5-Phospho-alpha-D-ribose 1-diphosphate (R00966, EC 2.4.2.9). Catalysed by uracil phosphoribosyltransferase: upp (TPLL2_0448).
UMP <=> Uridine. UTP + Uridine <=> UDP + UMP (R00967). Catalysed by uridine kinase: TPLL2_0667.
UMP <=> Uridine. GTP + Uridine <=> GDP + UMP (R00968, EC 2.7.1.48). Catalysed by uridine kinase: TPLL2_0667.
UMP <=> Uridine. ITP + Uridine <=> IDP + UMP (R00970). Catalysed by uridine kinase: TPLL2_0667.
UMP <=> Uridine. dGTP + Uridine <=> dGDP + UMP (R01880). Catalysed by uridine kinase: TPLL2_0667.
UMP <=> Uridine. dTTP + Uridine <=> dTDP + UMP (R02097). Catalysed by uridine kinase: TPLL2_0667.
UMP <=> Uridine. dCTP + Uridine <=> dCDP + UMP (R02327). Catalysed by uridine kinase: TPLL2_0667.
UMP <=> Uridine. dUTP + Uridine <=> dUDP + UMP (R02332). Catalysed by uridine kinase: TPLL2_0667.
Thiamin diphosphate <=> Thiamin triphosphate. Thiamin diphosphate + ADP <=> Thiamin triphosphate + AMP (R11319, EC 2.7.4.3). Catalysed by adenylate kinase: adk.
meso-2,6-Diaminoheptanedioate <=> UDP-N-acetylmuramoyl-L-alanyl-gamma-D-glutamyl-meso-2,6-diaminopimelate. ATP + UDP-N-acetylmuramoyl-L-alanyl-D-glutamate + meso-2,6-Diaminoheptanedioate <=> ADP + Orthophosphate + UDP-N-acetylmuramoyl-L-alanyl-gamma-D-glutamyl-meso-2,6-diaminopimelate (R02788, EC 6.3.2.13). Catalysed by UDP-N-acetylmuramoyl-L-alanyl-D-glutamate--2,6-diaminopimelate ligase: murE (TPLL2_0933).
UDP-N-acetylmuramoyl-L-alanyl-gamma-D-glutamyl-meso-2,6-diaminopimelate <=> UDP-N-acetylmuramoyl-L-alanyl-D-glutamyl-6-carboxy-L-lysyl-D-alanyl-D-alanine. ATP + UDP-N-acetylmuramoyl-L-alanyl-gamma-D-glutamyl-meso-2,6-diaminopimelate + D-Alanyl-D-alanine <=> ADP + Orthophosphate + UDP-N-acetylmuramoyl-L-alanyl-D-glutamyl-6-carboxy-L-lysyl-D-alanyl-D-alanine (R04617, EC 6.3.2.10). Catalysed by UDP-N-acetylmuramoyl-tripeptide--D-alanyl-D-alanine ligase: murF (TPLL2_0386).
UDP-N-acetylmuramoyl-L-alanyl-D-glutamyl-6-carboxy-L-lysyl-D-alanyl-D-alanine <=> Undecaprenyl-diphospho-N-acetylmuramoyl-L-alanyl-D-glutamyl-meso-2,6-diaminopimeloyl-D-alanyl-D-alanine. UDP-N-acetylmuramoyl-L-alanyl-D-glutamyl-6-carboxy-L-lysyl-D-alanyl-D-alanine + di-trans,poly-cis-Undecaprenyl phosphate <=> UMP + Undecaprenyl-diphospho-N-acetylmuramoyl-L-alanyl-D-glutamyl-meso-2,6-diaminopimeloyl-D-alanyl-D-alanine (R05630, EC 2.7.8.13). Catalysed by phospho-N-acetylmuramoyl-pentapeptide-transferase: mraY (TPLL2_0345).
Undecaprenyl-diphospho-N-acetylmuramoyl-L-alanyl-D-glutamyl-meso-2,6-diaminopimeloyl-D-alanyl-D-alanine <=> Undecaprenyl-diphospho-N-acetylmuramoyl-(N-acetylglucosamine)-L-alanyl-D-glutamyl-meso-2,6-diaminopimeloyl-D-alanyl-D-alanine. Undecaprenyl-diphospho-N-acetylmuramoyl-L-alanyl-D-glutamyl-meso-2,6-diaminopimeloyl-D-alanyl-D-alanine + UDP-N-acetyl-alpha-D-glucosamine <=> Undecaprenyl-diphospho-N-acetylmuramoyl-(N-acetylglucosamine)-L-alanyl-D-glutamyl-meso-2,6-diaminopimeloyl-D-alanyl-D-alanine + UDP (R05032, EC 2.4.1.227). Catalysed by UDP-N-acetylglucosamine--N-acetylmuramyl-(pentapeptide) pyrophosphoryl-undecaprenol N-acetylglucosamine transferase: murG (TPLL2_0523).
Nicotinate D-ribonucleotide <=> Nicotinate. Nicotinate D-ribonucleotide + Diphosphate + ADP + Orthophosphate <=> Nicotinate + 5-Phospho-alpha-D-ribose 1-diphosphate + ATP + H2O + H+ (R01724, EC 6.3.4.21). Catalysed by nicotinate phosphoribosyltransferase: pncB (TPLL2_0628).
Nicotinate D-ribonucleotide <=> Nicotinate D-ribonucleoside. Nicotinate D-ribonucleotide + H2O <=> Nicotinate D-ribonucleoside + Orthophosphate (R03346, EC 3.1.3.5). Catalysed by 5'/3'-nucleotidase: surE; 5'-nucleotidase / UDP-sugar diphosphatase: ushA.
Nicotinate D-ribonucleoside <=> Nicotinate. Nicotinate D-ribonucleoside + Orthophosphate <=> Nicotinate + alpha-D-Ribose 1-phosphate + H+ (R02295, EC 2.4.2.1). Catalysed by purine-nucleoside phosphorylase: deoD.
NAD+ <=> NADP+. ATP + NAD+ <=> ADP + NADP+ (R00104, EC 2.7.1.23). Catalysed by NAD+ kinase: ppnK (TPLL2_0441).
dCDP <=> dCMP. ATP + dCMP <=> ADP + dCDP (R01665, EC 2.7.4.25). Catalysed by CMP/dCMP kinase: cmk.
L-Alanine <=> D-Alanine (R00401, EC 5.1.1.1). Catalysed by alanine racemase: alr (TPLL2_0681).
Pyridoxamine phosphate <=> Pyridoxamine. ATP + Pyridoxamine <=> ADP + Pyridoxamine phosphate (R02493, EC 2.7.1.35). Catalysed by pyridoxine kinase: thiD.
Thymidine <=> dTMP. dTMP + H2O <=> Thymidine + Orthophosphate (R01569, EC 3.1.3.5). Catalysed by 5'/3'-nucleotidase: surE; 5'-nucleotidase / UDP-sugar diphosphatase: ushA.
Biotin <=> Biotinyl-5'-AMP. ATP + Biotin <=> Diphosphate + Biotinyl-5'-AMP (R01074, EC 6.3.4.15). Catalysed by BirA family transcriptional regulator, biotin operon repressor / biotin---[acetyl-CoA-carboxylase] ligase: birA (TPLL2_0357).
Biotinyl-5'-AMP <=> Holo-[carboxylase]. Biotinyl-5'-AMP + Apo-[carboxylase] <=> AMP + Holo-[carboxylase] (R05145, EC 6.3.4.15). Catalysed by BirA family transcriptional regulator, biotin operon repressor / biotin---[acetyl-CoA-carboxylase] ligase: birA.
Propanoate <=> Propanoyl phosphate. ATP + Propanoate <=> ADP + Propanoyl phosphate (R01353, EC 2.7.2.1). Catalysed by acetate kinase: ackA.
D-Tagatose 6-phosphate <=> D-Tagatose 1,6-bisphosphate. D-Tagatose 6-phosphate + ATP <=> D-Tagatose 1,6-bisphosphate + ADP (R03236, EC 2.7.1.11). Catalysed by 6-phosphofructokinase 1: pfk.
D-Tagatose 6-phosphate <=> D-Tagatose 1,6-bisphosphate. CTP + D-Tagatose 6-phosphate <=> CDP + D-Tagatose 1,6-bisphosphate (R03237, EC 2.7.1.11). Catalysed by 6-phosphofructokinase 1: pfk.
D-Tagatose 6-phosphate <=> D-Tagatose 1,6-bisphosphate. UTP + D-Tagatose 6-phosphate <=> UDP + D-Tagatose 1,6-bisphosphate (R03238, EC 2.7.1.11). Catalysed by 6-phosphofructokinase 1: pfk.
D-Tagatose 6-phosphate <=> D-Tagatose 1,6-bisphosphate. ITP + D-Tagatose 6-phosphate <=> IDP + D-Tagatose 1,6-bisphosphate (R03239, EC 2.7.1.11). Catalysed by 6-phosphofructokinase 1: pfk.
3'-Phosphoadenylyl sulfate <=> Adenylyl sulfate. 3'-Phosphoadenylyl sulfate + H2O <=> Adenylyl sulfate + Orthophosphate (R00508, EC 3.1.3.7). Catalysed by bifunctional oligoribonuclease and PAP phosphatase NrnA: TPLL2_0436.
sn-Glycerol 3-phosphate <=> Glycerone phosphate. sn-Glycerol 3-phosphate + NAD+ <=> Glycerone phosphate + NADH + H+ (R00842, EC 1.1.1.94). Catalysed by glycerol-3-phosphate dehydrogenase (NAD(P)+): gpsA (TPLL2_1009).
sn-Glycerol 3-phosphate <=> Glycerone phosphate. sn-Glycerol 3-phosphate + NADP+ <=> Glycerone phosphate + NADPH + H+ (R00844, EC 1.1.1.94). Catalysed by glycerol-3-phosphate dehydrogenase (NAD(P)+): gpsA.
CDP-diacylglycerol <=> Phosphatidylglycerophosphate. CDP-diacylglycerol + sn-Glycerol 3-phosphate <=> CMP + Phosphatidylglycerophosphate (R01801, EC 2.7.8.5). Catalysed by CDP-diacylglycerol---glycerol-3-phosphate 3-phosphatidyltransferase: pgsA1 (TPLL2_0256), pgsA2 (TPLL2_0730).
D-Glucose 6-phosphate <=> D-Glucose. ATP + D-Glucose <=> ADP + D-Glucose 6-phosphate (R00299, EC 2.7.1.1). Catalysed by hexokinase: TPLL2_0505.
D-Glucose 6-phosphate <=> D-Fructose 6-phosphate (R00771, EC 5.3.1.9). Catalysed by glucose-6-phosphate isomerase: pgi.
4-Hydroxy-2-oxoglutarate <=> Glyoxylate. 4-Hydroxy-2-oxoglutarate <=> Pyruvate + Glyoxylate (R00470, EC 4.1.3.42). Catalysed by 2-dehydro-3-deoxyphosphogluconate aldolase / (4S)-4-hydroxy-2-oxoglutarate aldolase: eda.
L-Asparagine <=> L-Aspartate. ATP + L-Aspartate + Ammonia <=> AMP + Diphosphate + L-Asparagine (R00483, EC 6.3.1.1). Catalysed by aspartate--ammonia ligase: asnA (TPLL2_0556).
ITP <=> IMP. ITP + H2O <=> IMP + Diphosphate (R00720, EC 3.6.1.66). Catalysed by XTP/dITP diphosphohydrolase: TPLL2_0438.
ITP <=> IDP. ATP + IDP <=> ADP + ITP (R00722, EC 2.7.4.6). Catalysed by nucleoside-diphosphate kinase: ndk.
Deoxycytidine <=> dCMP. dCMP + H2O <=> Deoxycytidine + Orthophosphate (R01664, EC 3.1.3.5). Catalysed by 5'/3'-nucleotidase: surE; 5'-nucleotidase / UDP-sugar diphosphatase: ushA.
D-Glucosamine <=> D-Glucosamine 6-phosphate. ATP + D-Glucosamine <=> ADP + D-Glucosamine 6-phosphate (R01961, EC 2.7.1.1). Catalysed by hexokinase: TPLL2_0505.
Nicotinamide-beta-riboside <=> Nicotinamide. Nicotinamide-beta-riboside + Orthophosphate <=> Nicotinamide + alpha-D-Ribose 1-phosphate (R02294, EC 2.4.2.1). Catalysed by purine-nucleoside phosphorylase: deoD.
Nicotinamide-beta-riboside <=> Nicotinamide D-ribonucleotide. Nicotinamide D-ribonucleotide + H2O <=> Nicotinamide-beta-riboside + Orthophosphate (R02323, EC 3.1.3.5). Catalysed by 5'/3'-nucleotidase: surE; 5'-nucleotidase / UDP-sugar diphosphatase: ushA.
Nicotinamide D-ribonucleotide <=> NAD+. ATP + Nicotinamide D-ribonucleotide <=> Diphosphate + NAD+ (R00137, EC 2.7.7.18). Catalysed by nicotinate-nucleotide adenylyltransferase: nadD.
Deoxyuridine <=> dUMP. dUMP + H2O <=> Deoxyuridine + Orthophosphate (R02102, EC 3.1.3.5). Catalysed by 5'/3'-nucleotidase: surE; 5'-nucleotidase / UDP-sugar diphosphatase: ushA.
Deoxyuridine <=> Uracil. Deoxyuridine + Orthophosphate <=> Uracil + 2-Deoxy-D-ribose 1-phosphate (R02484, EC 2.4.2.3, 2.4.2.1). Catalysed by uridine phosphorylase: udp; purine-nucleoside phosphorylase: deoD.
beta-D-Fructose 6-phosphate <=> alpha-D-Glucose 6-phosphate. alpha-D-Glucose 6-phosphate <=> beta-D-Fructose 6-phosphate (R02740, EC 5.3.1.9). Catalysed by glucose-6-phosphate isomerase: pgi.
2-Deoxy-D-ribose 5-phosphate <=> D-Glyceraldehyde 3-phosphate. 2-Deoxy-D-ribose 5-phosphate <=> D-Glyceraldehyde 3-phosphate + Acetaldehyde (R01066, EC 4.1.2.4). Catalysed by deoxyribose-phosphate aldolase: deoC (TPLL2_0264).
UDP-N-acetylmuramoyl-L-alanine <=> UDP-N-acetylmuramoyl-L-alanyl-D-glutamate. ATP + UDP-N-acetylmuramoyl-L-alanine + D-Glutamate <=> ADP + Orthophosphate + UDP-N-acetylmuramoyl-L-alanyl-D-glutamate (R02783, EC 6.3.2.9). Catalysed by UDP-N-acetylmuramoylalanine--D-glutamate ligase: murD (TPLL2_0903).
UDP-N-acetylmuramoyl-L-alanyl-gamma-D-glutamyl-L-lysine <=> UDPMurNAc(oyl-L-Ala-D-gamma-Glu-L-Lys-D-Ala-D-Ala). ATP + UDP-N-acetylmuramoyl-L-alanyl-gamma-D-glutamyl-L-lysine + D-Alanyl-D-alanine <=> ADP + Orthophosphate + UDPMurNAc(oyl-L-Ala-D-gamma-Glu-L-Lys-D-Ala-D-Ala) (R04573, EC 6.3.2.10). Catalysed by UDP-N-acetylmuramoyl-tripeptide--D-alanyl-D-alanine ligase: murF.
UDPMurNAc(oyl-L-Ala-D-gamma-Glu-L-Lys-D-Ala-D-Ala) <=> MurAc(oyl-L-Ala-D-gamma-Glu-L-Lys-D-Ala-D-Ala)-diphospho-undecaprenol. UDPMurNAc(oyl-L-Ala-D-gamma-Glu-L-Lys-D-Ala-D-Ala) + di-trans,poly-cis-Undecaprenyl phosphate <=> UMP + MurAc(oyl-L-Ala-D-gamma-Glu-L-Lys-D-Ala-D-Ala)-diphospho-undecaprenol (R05629, EC 2.7.8.13). Catalysed by phospho-N-acetylmuramoyl-pentapeptide-transferase: mraY.
MurAc(oyl-L-Ala-D-gamma-Glu-L-Lys-D-Ala-D-Ala)-diphospho-undecaprenol <=> Undecaprenyl-diphospho-N-acetylmuramoyl-(N-acetylglucosamine)-L-alanyl-gamma-D-glutamyl-L-lysyl-D-alanyl-D-alanine. MurAc(oyl-L-Ala-D-gamma-Glu-L-Lys-D-Ala-D-Ala)-diphospho-undecaprenol + UDP-N-acetyl-alpha-D-glucosamine <=> Undecaprenyl-diphospho-N-acetylmuramoyl-(N-acetylglucosamine)-L-alanyl-gamma-D-glutamyl-L-lysyl-D-alanyl-D-alanine + UDP (R05662, EC 2.4.1.227). Catalysed by UDP-N-acetylglucosamine--N-acetylmuramyl-(pentapeptide) pyrophosphoryl-undecaprenol N-acetylglucosamine transferase: murG.
XTP <=> Xanthosine 5'-phosphate. XTP + H2O <=> Xanthosine 5'-phosphate + Diphosphate (R02720, EC 3.6.1.66). Catalysed by XTP/dITP diphosphohydrolase: TPLL2_0438.
Pantetheine <=> Pantetheine 4'-phosphate. ATP + Pantetheine <=> ADP + Pantetheine 4'-phosphate (R02971, EC 2.7.1.33). Catalysed by type III pantothenate kinase: TPLL2_0431.
UDP-N-acetylmuramoyl-L-alanine <=> UDP-N-acetylmuramate. ATP + UDP-N-acetylmuramate + L-Alanine <=> ADP + Orthophosphate + UDP-N-acetylmuramoyl-L-alanine (R03193, EC 6.3.2.8). Catalysed by UDP-N-acetylmuramate--alanine ligase: murC (TPLL2_0341).
3'-AMP <=> Adenosine. 3'-AMP + H2O <=> Adenosine + Orthophosphate (R01562, EC 3.1.3.6). Catalysed by 5'/3'-nucleotidase: surE.
3'-UMP <=> Uridine. 3'-UMP + H2O <=> Uridine + Orthophosphate (R01877, EC 3.1.3.6). Catalysed by 5'/3'-nucleotidase: surE.
L-Selenocysteine <=> L-Alanine + Hydrogen selenide. L-Selenocysteine + Reduced acceptor <=> Hydrogen selenide + L-Alanine + Acceptor (R03599, EC 4.4.1.16). Catalysed by cysteine desulfurase / selenocysteine lyase: sufS (TPLL2_0614).
Glutaminyl-tRNA <=> L-Glutamyl-tRNA(Gln). Glutaminyl-tRNA + L-Glutamate + Orthophosphate + ADP <=> L-Glutamyl-tRNA(Gln) + L-Glutamine + ATP + H2O (R03905, EC 6.3.5.7). Catalysed by aspartyl-tRNA(Asn)/glutamyl-tRNA(Gln) amidotransferase subunit A: gatA (TPLL2_1020); aspartyl-tRNA(Asn)/glutamyl-tRNA(Gln) amidotransferase subunit B: gatB (TPLL2_1021); aspartyl-tRNA(Asn)/glutamyl-tRNA(Gln) amidotransferase subunit C: gatC (TPLL2_1019).
3'-CMP <=> Cytidine. 3'-CMP + H2O <=> Cytidine + Orthophosphate (R02370, EC 3.1.3.6). Catalysed by 5'/3'-nucleotidase: surE.
L-Selenomethionine <=> Selenomethionyl-tRNA(Met). ATP + L-Selenomethionine + tRNA(Met) <=> AMP + Diphosphate + Selenomethionyl-tRNA(Met) (R04773, EC 6.1.1.10). Catalysed by methionyl-tRNA synthetase: metG (TPLL2_0798).
Guanosine 3'-phosphate <=> Guanosine. Guanosine 3'-phosphate + H2O <=> Guanosine + Orthophosphate (R02148, EC 3.1.3.6). Catalysed by 5'/3'-nucleotidase: surE.

Other genes on the map:
ntpA1 (TPLL2_0426): two-sector ATPase, V(1) subunit A [K02117; EC 7.1.2.2, 7.2.2.1]
ntpA2 (TPLL2_0529): two-sector ATPase, V(1) subunit A [K02117; EC 7.1.2.2, 7.2.2.1]
ntpB1 (TPLL2_0427): V/A-type H+/Na+-transporting ATPase subunit B [K02118]
ntpB2 (TPLL2_0528): V/A-type H+/Na+-transporting ATPase subunit B [K02118]
ntpD1 (TPLL2_0428): V/A-type H+/Na+-transporting ATPase subunit D [K02120]
ntpD2 (TPLL2_0527): V/A-type H+/Na+-transporting ATPase subunit D [K02120]
ntpE (TPLL2_0424): V/A-type H+/Na+-transporting ATPase subunit E [K02121]
TPLL2_0530: V/A-type H+/Na+-transporting ATPase subunit E [K02121]
ntpI1 (TPLL2_0429): V/A-type H+/Na+-transporting ATPase subunit I [K02123]
ntpI2 (TPLL2_0533): V/A-type H+/Na+-transporting ATPase subunit I [K02123]
ntpK (TPLL2_0430): V/A-type H+/Na+-transporting ATPase subunit K [K02124]
TPLL2_0531a: V/A-type H+/Na+-transporting ATPase subunit K [K02124]
pbp2 (TPLL2_0760): penicillin-binding protein [K03587; EC 3.4.16.4]
mrcA (TPLL2_0705): bifunctional membrane carboxypeptidase/penicillin-binding protein [K05366; EC 2.4.99.28, 3.4.16.4]
pbp1 (TPLL2_0500): penicillin-binding protein [K05515; EC 3.4.16.4]
dacC (TPLL2_0800): serine-type D-Ala-D-Ala carboxypeptidase [K07258; EC 3.4.16.4]
vanY (TPLL2_0221): serine-type D-Ala-D-Ala carboxypeptidase [K07260; EC 3.4.17.14]

Modules complete in this genome:
Pyrimidine ribonucleotide biosynthesis, UMP => UDP/UTP,CDP/CTP (M00052)
Deoxyribonucleotide biosynthesis, ADP/GDP/CDP/UDP => dATP/dGTP/dCTP/dUTP (M00053)
beta-Oxidation, acyl-CoA synthesis (M00086)
PRPP biosynthesis, ribose-5P => PRPP (M00005)
Pentose phosphate pathway, oxidative phase, glucose-6P => ribulose-5P (M00006)
Proline biosynthesis, glutamate => proline (M00015)
Phosphate acetyltransferase-acetate kinase pathway, acetyl-CoA => acetate (M00579)
Pyruvate oxidation, pyruvate => acetyl-CoA (M00307)
Pyrimidine deoxyribonucleotide biosynthesis, UDP => dTTP (M00938)
